Pantothenate and CoA biosynthesis in Bacillus cereus (strain G9842)
Subsystem of Path2Models BMID000000140580, a genome-scale metabolic model of Bacillus cereus (strain G9842). It holds 20 reactions and 47 genes.
The model assigns no subsystems; reactions are grouped by the KEGG pathway of their KEGG reaction, so a group may be only a fragment of its pathway. Arrows are two-way because the pipeline did not curate directions.

1. pyruvate:pyruvate acetaldehydetransferase (decarboxylating), EC 2.2.1.6, 4.1.3.18
   H(+) + 2 pyruvate <=> CO(2) + 2-acetyllactate  (intracellular)
   Genes: BCG9842_B3490 or BCG9842_B3491 or BCG9842_B3893 or BCG9842_B3894 or BCG9842_B4410 or MetaCyc_GI5L_1788_MONOMER or MetaCyc_GI5L_878_MONOMER or MetaCyc_GI5L_1392_MONOMER or MetaCyc_GI5L_1393_MONOMER or MetaCyc_GI5L_1787_MONOMER

2. 2,3-Dihydroxy-3-methylbutanoate:NADP+ oxidoreductase (isomerizing), EC 1.1.1.86
   H(+) + 2-acetyllactate + NADPH <=> NADP(+) + 2,3-dihydroxy-3-methylbutanoate  (intracellular)
   Genes: BCG9842_B3489 or BCG9842_B3892 or MetaCyc_GI5L_1394_MONOMER or MetaCyc_GI5L_1789_MONOMER

3. 2,3-Dihydroxy-3-methylbutanoate hydro-lyase, EC 4.2.1.9
   2,3-dihydroxy-3-methylbutanoate <=> H2O + 3-methyl-2-oxobutanoate  (intracellular)
   Genes: BCG9842_B3488 or MetaCyc_GI5L_1790_MONOMER

4. L-Valine:2-oxoglutarate aminotransferase, EC 2.6.1.42, 2.6.1.6
   3-methyl-2-oxobutanoate + L-glutamate <=> L-valine zwitterion + 2-oxoglutarate  (intracellular)
   Genes: BCG9842_B3492 or BCG9842_B3895 or BCG9842_B0959 or MetaCyc_GI5L_1391_MONOMER or MetaCyc_GI5L_1786_MONOMER

5. 5,10-Methylenetetrahydrofolate:3-methyl-2-oxobutanoate hydroxymethyltransferase, EC 2.1.2.11
   (6R)-5,10-methylenetetrahydrofolate + H2O + 3-methyl-2-oxobutanoate <=> (6S)-5,6,7,8-tetrahydrofolate + 2-dehydropantoate  (intracellular)
   Genes: BCG9842_B3750 or MetaCyc_GI5L_1532_MONOMER

6. (R)-Pantoate:NADP+ 2-oxidoreductase, EC 1.1.1.169
   H(+) + NADPH + 2-dehydropantoate <=> NADP(+) + (R)-pantoate  (intracellular)
   Genes: BCG9842_B1220 or BCG9842_B3467 or MetaCyc_GI5L_1811_MONOMER or MetaCyc_GI5L_4041_MONOMER

7. (R)-Pantoate:beta-alanine ligase (AMP-forming), EC 6.3.2.1
   H(+) + diphosphate(3-) + AMP + (R)-pantothenate <=> beta-alanine zwitterion + ATP + (R)-pantoate  (intracellular)
   Genes: BCG9842_B3749 or MetaCyc_GI5L_1533_MONOMER

8. L-aspartate 1-carboxy-lyase (beta-alanine-forming), EC 4.1.1.11, 4.1.1.15
   H(+) + L-aspartate(1-) <=> CO(2) + beta-alanine zwitterion  (intracellular)
   Genes: BCG9842_B3748 or MetaCyc_GI5L_1534_MONOMER

9. Pantothenate amidohydrolase, EC 3.5.1.22
   H2O + (R)-pantothenate <=> beta-alanine zwitterion + (R)-pantoate  (intracellular)
   Genes: BCG9842_B3749

10. N-[(R)-4'-Phosphopantothenoyl]-L-cysteine carboxy-lyase, EC 4.1.1.36
   H(+) + N-[(R)-4-phosphonatopantothenoyl]-L-cysteinate <=> CO(2) + D-pantetheine 4'-phosphate  (intracellular)
   Genes: BCG9842_B1275 or MetaCyc_GI5L_3989_MONOMER

11. ATP:pantothenate 4'-phosphotransferase, EC 2.7.1.33, 2.7.1.34
   H(+) + D-pantetheine 4'-phosphate + ADP <=> pantetheine + ATP  (intracellular)
   Genes: BCG9842_B2329 or BCG9842_B5243

12. ATP:pantetheine-4'-phosphate adenylyltransferase, EC 2.7.7.3
   H(+) + ATP + D-pantetheine 4'-phosphate <=> diphosphate(3-) + 3'-dephospho-CoA(2-)  (intracellular)
   Genes: BCG9842_B1210 or MetaCyc_GI5L_4052_MONOMER

13. ATP:dephospho-CoA 3'-phosphotransferase, EC 2.7.1.24
   H(+) + CoA + ADP <=> ATP + 3'-dephospho-CoA(2-)  (intracellular)
   Genes: BCG9842_B0544 or MetaCyc_GI5L_4707_MONOMER

14. Dephospho-CoA nucleotidohydrolase, EC 3.6.1.9
   H2O + 3'-dephospho-CoA(2-) <=> 2 H(+) + AMP + D-pantetheine 4'-phosphate  (intracellular)
   Genes: BCG9842_B1210

15. [Acyl-carrier-protein] 4'-pantetheine-phosphohydrolase, EC 3.1.4.14
   H2O + holo-[acyl-carrier protein] <=> apo-[acyl-carrier protein] + D-pantetheine 4'-phosphate  (intracellular)

16. CoA:apo-[acyl-carrier-protein] pantetheinephosphotransferase, EC 2.7.8.-, 2.7.8.7
   CoA + apo-[acyl-carrier protein] <=> adenosine 3',5'-bisphosphate + holo-[acyl-carrier protein]  (intracellular)
   Genes: BCG9842_B5060 or BCG9842_B2872 or BCG9842_B2985 or MetaCyc_GI5L_2292_MONOMER or MetaCyc_GI5L_2404_MONOMER or MetaCyc_GI5L_251_MONOMER

17. (R)-4'-Phosphopantothenate:L-cysteine ligase, EC 6.3.2.5
   H(+) + diphosphate(3-) + AMP + N-[(R)-4-phosphonatopantothenoyl]-L-cysteinate <=> ATP + (R)-4'-phosphopantothenate + L-cysteine zwitterion  (intracellular)
   Genes: BCG9842_B1275

18. (R)-4'-Phosphopantothenate:L-cysteine ligase, EC 6.3.2.5
   (R)-4'-phosphopantothenate + L-cysteine zwitterion + CTP(3-) <=> H(+) + diphosphate(3-) + CMP + N-[(R)-4-phosphonatopantothenoyl]-L-cysteinate  (intracellular)
   Genes: BCG9842_B1275 or MetaCyc_GI5L_3989_MONOMER

19. ATP:pantothenate 4'-phosphotransferase, EC 2.7.1.33
   H(+) + N-[(R)-4-phosphonatopantothenoyl]-L-cysteinate + ADP <=> ATP + N-[(R)-pantothenoyl]-L-cysteinate  (intracellular)
   Genes: BCG9842_B2329 or BCG9842_B5243

20. ATP:pantothenate 4'-phosphotransferase, EC 2.7.1.33
   H(+) + (R)-4'-phosphopantothenate + ADP <=> ATP + (R)-pantothenate  (intracellular)
   Genes: BCG9842_B2329 or BCG9842_B5243 or MetaCyc_GI5L_75_MONOMER or MetaCyc_GI5L_2944_MONOMER

Genes: BCG9842_B3492, BCG9842_B3895, BCG9842_B0959, MetaCyc_GI5L_1391_MONOMER, MetaCyc_GI5L_1786_MONOMER, BCG9842_B3488, MetaCyc_GI5L_1790_MONOMER, BCG9842_B3490, BCG9842_B3491, BCG9842_B3893, BCG9842_B3894, BCG9842_B4410, MetaCyc_GI5L_1788_MONOMER, MetaCyc_GI5L_878_MONOMER, MetaCyc_GI5L_1392_MONOMER, MetaCyc_GI5L_1393_MONOMER, MetaCyc_GI5L_1787_MONOMER, BCG9842_B3749, MetaCyc_GI5L_1533_MONOMER, BCG9842_B3748, MetaCyc_GI5L_1534_MONOMER, BCG9842_B0544, MetaCyc_GI5L_4707_MONOMER, BCG9842_B5060, BCG9842_B2872, BCG9842_B2985, MetaCyc_GI5L_2292_MONOMER, MetaCyc_GI5L_2404_MONOMER, MetaCyc_GI5L_251_MONOMER, BCG9842_B2329, BCG9842_B5243, BCG9842_B1275, MetaCyc_GI5L_3989_MONOMER, MetaCyc_GI5L_75_MONOMER, MetaCyc_GI5L_2944_MONOMER, BCG9842_B1220, BCG9842_B3467, MetaCyc_GI5L_1811_MONOMER, MetaCyc_GI5L_4041_MONOMER, BCG9842_B3750, MetaCyc_GI5L_1532_MONOMER, BCG9842_B3489, BCG9842_B3892, MetaCyc_GI5L_1394_MONOMER, MetaCyc_GI5L_1789_MONOMER, BCG9842_B1210, MetaCyc_GI5L_4052_MONOMER